Path2Models BMID000000140328: Methane metabolism
Organism: Tropheryma whipplei (strain Twist)
7 reactions and 12 genes.
The model assigns no subsystems; reactions are grouped by the KEGG pathway of their KEGG reaction, so a group may be only a fragment of its pathway. Arrows are two-way because the pipeline did not curate directions.

1. 2-Phospho-D-glycerate 2,3-phosphomutase, EC 5.4.2.1, 5.4.2.4
   3-phospho-D-glycerate <=> 2-phospho-D-glycerate  (intracellular)
   Genes: TWT655
   KEGG R01518

2. 2-phospho-D-glycerate hydro-lyase (phosphoenolpyruvate-forming), EC 4.2.1.11
   H2O + phosphoenolpyruvate <=> 2-phospho-D-glycerate  (intracellular)
   Genes: TWT783
   KEGG R00658

3. pyruvate:ferredoxin 2-oxidoreductase (CoA-acetylating), EC 1.2.7.-, 1.2.7.1
   H(+) + CO(2) + reduced ferredoxin + acetyl-CoA(4-) <=> CoA + oxidized ferredoxin + pyruvate  (intracellular)
   Genes: TWT019 or TWT255 or TWT502 or TWT629 or TWT788 or TWT789 or TWT790
   KEGG R01196

4. ATP:pyruvate,water phosphotransferase, EC 2.7.9.2
   H2O + pyruvate + ATP <=> 2 H(+) + AMP + phosphoenolpyruvate + phosphate  (intracellular)
   Genes: TWT290
   KEGG R00199

5. 5,10-Methylenetetrahydrofolate:glycine hydroxymethyltransferase, EC 2.1.2.1
   (6R)-5,10-methylenetetrahydrofolate + H2O + glycine <=> L-serine + (6S)-5,6,7,8-tetrahydrofolate  (intracellular)
   Genes: TWT635 or TWT638
   KEGG R00945

6. 5,10-methylenetetrahydromethanopterin:glycine hydroxymethyltransferase, EC 2.1.2.-, 2.1.2.1
   H2O + glycine + 5,10-methylenetetrahydromethanopterin(3-) <=> L-serine + 5,6,7,8-tetrahydromethanopterin(3-)  (intracellular)
   Genes: TWT635
   KEGG R09099

7. L-Serine:glyoxylate aminotransferase, EC 2.6.1.45
   L-serine + glyoxylate <=> glycine + 3-hydroxypyruvate  (intracellular)
   Genes: TWT635
   KEGG R00588